# Metabolic pathways - Paenibacillus konkukensis (part 3 of 8)
KEGG pathway pkp01100
Organism: Paenibacillus konkukensis (Prokaryotes > Bacteria > Bacilli > Paenibacillus)
The steps and any description are KEGG's general ones. This genome's genes are matched to them by orthology.

## Ornithine biosynthesis, glutamate => ornithine (module M00028, complete in this genome)
Step 1: L-Glutamate <=> N-Acetyl-L-glutamate. Acetyl-CoA + L-Glutamate <=> CoA + N-Acetyl-L-glutamate (R00259, EC 2.3.1.1). Catalysed by amino-acid N-acetyltransferase: argA (SK3146_06258); glutamate N-acetyltransferase / amino-acid N-acetyltransferase: argJ (SK3146_03625).
Step 2: N-Acetyl-L-glutamate <=> N-Acetyl-L-glutamate 5-phosphate. ATP + N-Acetyl-L-glutamate <=> ADP + N-Acetyl-L-glutamate 5-phosphate (R02649, EC 2.7.2.8). Catalysed by acetylglutamate kinase: argB (SK3146_03624).
Step 3: N-Acetyl-L-glutamate 5-phosphate <=> N-Acetyl-L-glutamate 5-semialdehyde. N-Acetyl-L-glutamate 5-semialdehyde + Orthophosphate + NADP+ <=> N-Acetyl-L-glutamate 5-phosphate + NADPH + H+ (R03443, EC 1.2.1.38). Catalysed by N-acetyl-gamma-glutamyl-phosphate reductase: argC (SK3146_03626).
Step 4: N-Acetyl-L-glutamate 5-semialdehyde <=> N-Acetylornithine. N-Acetylornithine + 2-Oxoglutarate <=> N-Acetyl-L-glutamate 5-semialdehyde + L-Glutamate (R02283, EC 2.6.1.11). Catalysed by acetylornithine/N-succinyldiaminopimelate aminotransferase: argD (SK3146_03623).
Step 5: N-Acetylornithine <=> L-Ornithine. N-Acetylornithine + H2O <=> Acetate + L-Ornithine (R00669, EC 3.5.1.16). Catalysed by acetylornithine deacetylase: SK3146_04754. Alternatively: N-Acetylornithine + L-Glutamate <=> L-Ornithine + N-Acetyl-L-glutamate (R02282, EC 2.3.1.35). Catalysed by glutamate N-acetyltransferase / amino-acid N-acetyltransferase: argJ.

## Guanine ribonucleotide biosynthesis, IMP => GDP,GTP (module M00050, complete in this genome)
Step 1: IMP <=> Xanthosine 5'-phosphate. IMP + NAD+ + H2O <=> Xanthosine 5'-phosphate + NADH + H+ (R01130, EC 1.1.1.205). Catalysed by IMP dehydrogenase: guaB_1 (SK3146_02728), guaB_2 (SK3146_03729).
Step 2: Xanthosine 5'-phosphate <=> GMP. ATP + Xanthosine 5'-phosphate + Ammonia <=> AMP + Diphosphate + GMP (R01230, EC 6.3.5.2). Catalysed by GMP synthase (glutamine-hydrolysing): guaA (SK3146_03198). Alternatively: ATP + Xanthosine 5'-phosphate + L-Glutamine + H2O <=> AMP + Diphosphate + GMP + L-Glutamate (R01231, EC 6.3.5.2). Catalysed by GMP synthase (glutamine-hydrolysing): guaA.
Step 3: GMP <=> GDP. ATP + GMP <=> ADP + GDP (R00332, EC 2.7.4.8). Catalysed by guanylate kinase: gmk_1 (SK3146_03346), gmk_2 (SK3146_06542).
Step 4: GDP <=> GTP. ATP + GDP <=> ADP + GTP (R00330, EC 2.7.4.6). Catalysed by nucleoside-diphosphate kinase: ndk_1, ndk_2.

## Pyrimidine ribonucleotide biosynthesis, UMP => UDP/UTP,CDP/CTP (module M00052, complete in this genome)
Step 1: UMP <=> UDP. ATP + UMP <=> ADP + UDP (R00158, EC 2.7.4.22). Catalysed by uridylate kinase: pyrH_1 (SK3146_00682), pyrH_2 (SK3146_06665).
Step 2: UDP <=> UTP. ATP + UDP <=> ADP + UTP (R00156, EC 2.7.4.6). Catalysed by nucleoside-diphosphate kinase: ndk_1, ndk_2.
Step 3: UTP <=> CTP. ATP + UTP + Ammonia <=> ADP + Orthophosphate + CTP (R00571, EC 6.3.4.2). Catalysed by CTP synthase: pyrG (SK3146_04116). Alternatively: ATP + UTP + L-Glutamine + H2O <=> ADP + Orthophosphate + CTP + L-Glutamate (R00573, EC 6.3.4.2). Catalysed by CTP synthase: pyrG.
Step 4: CTP <=> CDP. ATP + CDP <=> ADP + CTP (R00570, EC 2.7.4.6). Catalysed by nucleoside-diphosphate kinase: ndk_1, ndk_2.

## Ectoine biosynthesis, aspartate => ectoine (module M00033, complete in this genome)
Step 1: L-Aspartate <=> 4-Phospho-L-aspartate. Reaction R00480 (lysC_1, lysC_2), as in step 1 of module M00525.
Step 2: 4-Phospho-L-aspartate <=> L-Aspartate 4-semialdehyde. Reaction R02291 (asd2_1, asd2_2, asd), as in step 2 of module M00525.
Step 3: L-Aspartate 4-semialdehyde <=> L-2,4-Diaminobutanoate. L-Glutamate + L-Aspartate 4-semialdehyde <=> 2-Oxoglutarate + L-2,4-Diaminobutanoate (R06977, EC 2.6.1.76). Catalysed by diaminobutyrate-2-oxoglutarate transaminase: ectB (SK3146_02738).
Step 4: L-2,4-Diaminobutanoate <=> N(gamma)-Acetyldiaminobutyrate. L-2,4-Diaminobutanoate + Acetyl-CoA <=> N(gamma)-Acetyldiaminobutyrate + CoA (R06978, EC 2.3.1.178). Catalysed by L-2,4-diaminobutyric acid acetyltransferase: ectA (SK3146_02739).
Step 5: N(gamma)-Acetyldiaminobutyrate <=> Ectoine. N(gamma)-Acetyldiaminobutyrate <=> H2O + Ectoine (R06979, EC 4.2.1.108). Catalysed by L-ectoine synthase: ectC (SK3146_02737).

## NAD biosynthesis, aspartate => quinolinate => NAD (module M00115, complete in this genome)
Step 1: L-Aspartate <=> Iminoaspartate. L-Aspartate + Oxygen <=> Iminoaspartate + Hydrogen peroxide (R00481, EC 1.4.3.16). Catalysed by L-aspartate oxidase: nadB (SK3146_04189).
Step 2: Iminoaspartate <=> Quinolinate. Quinolinate + 2 H2O + Orthophosphate <=> Iminoaspartate + Glycerone phosphate (R04292, EC 2.5.1.72). Catalysed by quinolinate synthase: nadA (SK3146_04188).
Step 3: Quinolinate <=> Nicotinate D-ribonucleotide. Nicotinate D-ribonucleotide + Diphosphate + CO2 <=> Quinolinate + 5-Phospho-alpha-D-ribose 1-diphosphate (R03348, EC 2.4.2.19). Catalysed by nicotinate-nucleotide pyrophosphorylase (carboxylating): nadC (SK3146_04190).
Step 4: Nicotinate D-ribonucleotide <=> Deamino-NAD+. ATP + Nicotinate D-ribonucleotide <=> Diphosphate + Deamino-NAD+ (R03005, EC 2.7.7.18). Catalysed by nicotinate-nucleotide adenylyltransferase: nadD_1 (SK3146_00455), nadD_2 (SK3146_06232).
Step 5: Deamino-NAD+ <=> NAD+. ATP + Deamino-NAD+ + Ammonia <=> AMP + Diphosphate + NAD+ (R00189, EC 6.3.1.5). Catalysed by NAD+ synthase: nadE_1 (SK3146_00454), nadE_2 (SK3146_03307).

## Pantothenate biosynthesis, valine/L-aspartate => pantothenate (module M00119, complete in this genome)
Step 1: L-Valine <=> 3-Methyl-2-oxobutanoic acid. Reaction R01214 (ilvK), as in step 5 of module M00019.
Step 2: 3-Methyl-2-oxobutanoic acid <=> 2-Dehydropantoate. 5,10-Methylenetetrahydrofolate + 3-Methyl-2-oxobutanoic acid + H2O <=> Tetrahydrofolate + 2-Dehydropantoate (R01226, EC 2.1.2.11). Catalysed by 3-methyl-2-oxobutanoate hydroxymethyltransferase: panB_1 (SK3146_01043), panB_2 (SK3146_04756).
Step 3: 2-Dehydropantoate <=> (R)-Pantoate. (R)-Pantoate + NADP+ <=> 2-Dehydropantoate + NADPH + H+ (R02472, EC 1.1.1.169). Catalysed by 2-dehydropantoate 2-reductase: panE (SK3146_06329).
Step 4: New starting compound: L-Aspartate <=> beta-Alanine. L-Aspartate <=> beta-Alanine + CO2 (R00489, EC 4.1.1.11). Catalysed by aspartate 1-decarboxylase: panD_1 (SK3146_01041), panD_2 (SK3146_01272).
Step 5: (R)-Pantoate + beta-Alanine <=> Pantothenate. ATP + (R)-Pantoate + beta-Alanine <=> AMP + Diphosphate + Pantothenate (R02473, EC 6.3.2.1). Catalysed by pantoate--beta-alanine ligase: panC (SK3146_01042).

## Coenzyme A biosynthesis, pantothenate => CoA (module M00120, complete in this genome)
Step 1: Pantothenate <=> D-4'-Phosphopantothenate. ATP + Pantothenate <=> ADP + D-4'-Phosphopantothenate (R03018, EC 2.7.1.33). Catalysed by type III pantothenate kinase: coaX_1 (SK3146_01729), coaX_2 (SK3146_04191).
Step 2: D-4'-Phosphopantothenate <=> (R)-4'-Phosphopantothenoyl-L-cysteine. CTP + D-4'-Phosphopantothenate + L-Cysteine <=> CMP + Diphosphate + (R)-4'-Phosphopantothenoyl-L-cysteine (R04231, EC 6.3.2.5). Catalysed by phosphopantothenoylcysteine decarboxylase / phosphopantothenate---cysteine ligase: coaBC (SK3146_06544).
Step 3: (R)-4'-Phosphopantothenoyl-L-cysteine <=> Pantetheine 4'-phosphate. (R)-4'-Phosphopantothenoyl-L-cysteine <=> Pantetheine 4'-phosphate + CO2 (R03269, EC 4.1.1.36). Catalysed by phosphopantothenoylcysteine decarboxylase / phosphopantothenate---cysteine ligase: coaBC.
Step 4: Pantetheine 4'-phosphate <=> Dephospho-CoA. ATP + Pantetheine 4'-phosphate <=> Diphosphate + Dephospho-CoA (R03035, EC 2.7.7.3). Catalysed by pantetheine-phosphate adenylyltransferase: coaD_1 (SK3146_06109), coaD_2 (SK3146_06587).
Step 5: Dephospho-CoA <=> CoA. ATP + Dephospho-CoA <=> ADP + CoA (R00130, EC 2.7.1.24). Catalysed by dephospho-CoA kinase: coaE (SK3146_02191).

## Adenine ribonucleotide biosynthesis, IMP => ADP,ATP (module M00049, complete in this genome)
Step 1: IMP <=> N6-(1,2-Dicarboxyethyl)-AMP. GTP + IMP + L-Aspartate <=> GDP + Orthophosphate + N6-(1,2-Dicarboxyethyl)-AMP (R01135, EC 6.3.4.4). Catalysed by adenylosuccinate synthase: purA_1 (SK3146_02023), purA_2 (SK3146_03775).
Step 2: N6-(1,2-Dicarboxyethyl)-AMP <=> AMP. N6-(1,2-Dicarboxyethyl)-AMP <=> Fumarate + AMP (R01083, EC 4.3.2.2). Catalysed by adenylosuccinate lyase: purB.
Step 3: AMP <=> ADP. ATP + AMP <=> 2 ADP (R00127, EC 2.7.4.3). Catalysed by adenylate kinase: adk (SK3146_04268).
Step 4: ADP <=> ATP. ATP + NDP <=> ADP + Nucleoside triphosphate (R00331, EC 2.7.4.6). Catalysed by nucleoside-diphosphate kinase: ndk_1, ndk_2.

## Polyamine biosynthesis, arginine => agmatine => putrescine => spermidine (module M00133, complete in this genome)
Step 1: L-Arginine <=> Agmatine. L-Arginine <=> Agmatine + CO2 (R00566, EC 4.1.1.19). Catalysed by arginine decarboxylase: speA_2 (SK3146_06463).
Step 2: Agmatine <=> Putrescine. Agmatine + H2O <=> Putrescine + Urea (R01157, EC 3.5.3.11). Catalysed by agmatinase: speB (SK3146_04108).
Step 3: New starting compound: S-Adenosyl-L-methionine <=> S-Adenosylmethioninamine. Reaction R00178 (speD, speH), as in step 2 of module M00034.
Step 4: S-Adenosylmethioninamine + Putrescine <=> Spermidine. Reaction R01920 (SK3146_00513, speE), as in step 3 of module M00034.

## Formaldehyde assimilation, ribulose monophosphate pathway (module M00345, complete in this genome)
Step 1: D-Ribulose 5-phosphate + Formaldehyde <=> D-arabino-Hex-3-ulose 6-phosphate (R05338, EC 4.1.2.43). Catalysed by 3-hexulose-6-phosphate synthase: hxlA (SK3146_03046).
Step 2: D-arabino-Hex-3-ulose 6-phosphate <=> D-Fructose 6-phosphate (R05339, EC 5.3.1.27). Catalysed by 6-phospho-3-hexuloisomerase: hxlB (SK3146_03047).
Step 3: D-Fructose 6-phosphate <=> D-Fructose 1,6-bisphosphate. Reaction R00756 (pfkA), as in step 3 of module M00001.
Step 4: D-Fructose 1,6-bisphosphate <=> D-Glyceraldehyde 3-phosphate. Reaction R01068 (kbaY, fbaA_1), as in step 4 of module M00001.

## Assimilatory sulfate reduction, sulfate => H2S (module M00176, complete in this genome)
Step 1: Sulfate <=> Adenylyl sulfate. ATP + Sulfate <=> Diphosphate + Adenylyl sulfate (R00529, EC 2.7.7.4). Catalysed by sulfate adenylyltransferase: sat (SK3146_04280).
Step 2: Adenylyl sulfate <=> 3'-Phosphoadenylyl sulfate. ATP + Adenylyl sulfate <=> ADP + 3'-Phosphoadenylyl sulfate (R00509, EC 2.7.1.25). Catalysed by adenylylsulfate kinase: sat_cysC (SK3146_00547), cysC_2 (SK3146_05367).
Step 3: 3'-Phosphoadenylyl sulfate <=> Sulfite. Thioredoxin + 3'-Phosphoadenylyl sulfate <=> Thioredoxin disulfide + Sulfite + Adenosine 3',5'-bisphosphate (R02021, EC 1.8.4.8). Catalysed by phosphoadenosine phosphosulfate reductase: cysH (SK3146_04279).
Step 4: Sulfite <=> Hydrogen sulfide. Hydrogen sulfide + 3 NADP+ + 3 H2O <=> Sulfite + 3 NADPH + 3 H+ (R00858, EC 1.8.1.2). Catalysed by sulfite reductase (NADPH) flavoprotein alpha-component: cysJ_1 (SK3146_00401), cysJ_2 (SK3146_02229); sulfite reductase (NADPH) hemoprotein beta-component: cysI (SK3146_00400).

## Glycine cleavage system (module M00621, complete in this genome)
Step 1: Glycine + Lipoylprotein <=> [Protein]-S8-aminomethyldihydrolipoyllysine + CO2 (R03425, EC 1.4.4.2). Catalysed by glycine cleavage system P protein (glycine dehydrogenase) subunit 1: gcvPA (SK3146_01393); glycine cleavage system P protein (glycine dehydrogenase) subunit 2: gcvPB (SK3146_01394).
Step 2: [Protein]-S8-aminomethyldihydrolipoyllysine + Tetrahydrofolate <=> Dihydrolipoylprotein + 5,10-Methylenetetrahydrofolate + Ammonia (R04125, EC 2.1.2.10). Catalysed by glycine cleavage system T protein (aminomethyltransferase): gcvT (SK3146_01392).
Step 3: Dihydrolipoylprotein <=> Lipoylprotein. Dihydrolipoylprotein + NAD+ <=> Lipoylprotein + NADH + H+ (R03815, EC 1.8.1.4). Catalysed by dihydrolipoyl dehydrogenase: lpd, pdhD.
Step 4: From the substrate of step 2: Glycine + Tetrahydrofolate <=> Ammonia + 5,10-Methylenetetrahydrofolate. Glycine + Tetrahydrofolate + NAD+ <=> 5,10-Methylenetetrahydrofolate + Ammonia + CO2 + NADH + H+ (R01221, EC 1.4.1.27). Catalysed by glycine cleavage system P protein (glycine dehydrogenase) subunit 1: gcvPA; glycine cleavage system P protein (glycine dehydrogenase) subunit 2: gcvPB; dihydrolipoyl dehydrogenase: lpd, pdhD; glycine cleavage system T protein (aminomethyltransferase): gcvT; glycine cleavage system H protein: gcvH_1 (SK3146_01391), gcvH_2 (SK3146_03078).

## Galactose degradation, Leloir pathway, galactose => alpha-D-glucose-1P (module M00632, complete in this genome)
Step 1: D-Galactose <=> alpha-D-Galactose (R10619, EC 5.1.3.3). Catalysed by aldose 1-epimerase: galM_1 (SK3146_01311), galM_2 (SK3146_02562), galM_3 (SK3146_05094), galM_4 (SK3146_05650).
Step 2: alpha-D-Galactose <=> alpha-D-Galactose 1-phosphate. ATP + alpha-D-Galactose <=> ADP + alpha-D-Galactose 1-phosphate (R01092, EC 2.7.1.6). Catalysed by galactokinase: galK (SK3146_04074).
Step 3: alpha-D-Galactose 1-phosphate + UDP-glucose <=> UDP-alpha-D-galactose + D-Glucose 1-phosphate. UDP-glucose + alpha-D-Galactose 1-phosphate <=> D-Glucose 1-phosphate + UDP-alpha-D-galactose (R00955, EC 2.7.7.12). Catalysed by UDPglucose--hexose-1-phosphate uridylyltransferase: galT (SK3146_04076).
Step 4: UDP-alpha-D-galactose <=> UDP-glucose. UDP-glucose <=> UDP-alpha-D-galactose (R00291, EC 5.1.3.2). Catalysed by UDP-glucose 4-epimerase: rfbB_1 (SK3146_01782), galE (SK3146_04075), lnpD (SK3146_04993), SK3146_05935, arnA (SK3146_05936).

## Assimilatory nitrate reduction, nitrate => ammonia (module M00531, complete in this genome)
Step 1: Nitrate <=> Nitrite. Nitrite + Acceptor + H2O <=> Nitrate + Reduced acceptor (R00798, EC 1.7.99.-). Catalysed by assimilatory nitrate reductase catalytic subunit: nasC (SK3146_00139).
Step 2: Nitrite <=> Ammonia. Ammonia + 2 H2O + 6 Oxidized ferredoxin <=> Nitrite + 6 Reduced ferredoxin + 6 H+ (R00790, EC 1.7.7.1). Catalysed by ferredoxin-nitrite reductase: sir (SK3146_03609). Alternatively: Ammonia + 3 NAD+ + 2 H2O <=> Nitrite + 3 NADH + 3 H+ (R00787, EC 1.7.1.4). Catalysed by nitrite reductase [NAD(P)H] small subunit: nasE (SK3146_00149); nitrite reductase [NAD(P)H] large subunit: nasD (SK3146_00148). Alternatively: Ammonia + 3 NADP+ + 2 H2O <=> Nitrite + 3 NADPH + 3 H+ (R00789, EC 1.7.1.4). Catalysed by nitrite reductase [NAD(P)H] small subunit: nasE; nitrite reductase [NAD(P)H] large subunit: nasD.

## Leucine biosynthesis, 2-oxoisovalerate => 2-oxoisocaproate (module M00432, complete in this genome)
Step 1: 3-Methyl-2-oxobutanoic acid + Acetyl-CoA <=> alpha-Isopropylmalate. alpha-Isopropylmalate + CoA <=> Acetyl-CoA + 3-Methyl-2-oxobutanoic acid + H2O (R01213, EC 2.3.3.13). Catalysed by 2-isopropylmalate synthase: leuA_1 (SK3146_00352), leuA_2 (SK3146_01955), leuA_3 (SK3146_02128).
Step 2: alpha-Isopropylmalate => (2R,3S)-3-Isopropylmalate. alpha-Isopropylmalate <=> 2-Isopropylmaleate + H2O (R03968, EC 4.2.1.33). Catalysed by 3-isopropylmalate/(R)-2-methylmalate dehydratase large subunit: leuC (SK3146_06399); 3-isopropylmalate/(R)-2-methylmalate dehydratase small subunit: leuD1 (SK3146_06400). Then: (2R,3S)-3-Isopropylmalate <=> 2-Isopropylmaleate + H2O (R04001, EC 4.2.1.33). Catalysed by 3-isopropylmalate/(R)-2-methylmalate dehydratase large subunit: leuC; 3-isopropylmalate/(R)-2-methylmalate dehydratase small subunit: leuD1.
Step 3: (2R,3S)-3-Isopropylmalate <=> 4-Methyl-2-oxopentanoate. (2R,3S)-3-Isopropylmalate + NAD+ <=> (2S)-2-Isopropyl-3-oxosuccinate + NADH + H+ (R04426, EC 1.1.1.85). Catalysed by 3-isopropylmalate dehydrogenase: leuB (SK3146_03080). Then: 4-Methyl-2-oxopentanoate + CO2 <=> (2S)-2-Isopropyl-3-oxosuccinate (R01652). Non-enzymatic.

## Fatty acid biosynthesis, initiation (module M00082, complete in this genome)
Step 1: Acetyl-CoA <=> Malonyl-CoA. ATP + Acetyl-CoA + HCO3- <=> ADP + Orthophosphate + Malonyl-CoA (R00742, EC 6.4.1.2). Catalysed by acetyl-CoA carboxylase, biotin carboxylase subunit: cfiB_1 (SK3146_01222), cfiB_2 (SK3146_04718); acetyl-CoA carboxylase carboxyl transferase subunit alpha: accA (SK3146_02298); acetyl-CoA carboxylase carboxyl transferase subunit beta: accD (SK3146_02299); acetyl-CoA carboxylase biotin carboxyl carrier protein: accB_1 (SK3146_01223), accB_2 (SK3146_04717).
Step 2: Malonyl-CoA <=> Malonyl-[acyl-carrier protein]. Malonyl-CoA + Acyl-carrier protein <=> CoA + Malonyl-[acyl-carrier protein] (R01626, EC 2.3.1.39). Catalysed by [acyl-carrier-protein] S-malonyltransferase: fabD (SK3146_06596).
Step 3: From the substrate of step 1: Acetyl-CoA <=> Acetyl-[acyl-carrier protein]. Reaction R01624. No gene is listed for this step.
Step 4: Acetyl-[acyl-carrier protein] + Malonyl-[acyl-carrier protein] <=> Acetoacetyl-[acp]. Reaction R04355 (fabF_1, fabF_2), as in step 1 of module M00083.
* Alternative to steps 3-4: Acetyl-CoA + Malonyl-[acyl-carrier protein] <=> Acetoacetyl-[acp]. Acetyl-CoA + Malonyl-[acyl-carrier protein] <=> Acetoacetyl-[acp] + CoA + CO2 (R10707, EC 2.3.1.180). Catalysed by 3-oxoacyl-[acyl-carrier-protein] synthase III: fabHB_1 (SK3146_02255), fabH (SK3146_04911), fabHB_2 (SK3146_06187), fabHA (SK3146_06595).

## dTDP-L-Rha biosynthesis, Glc-1P => dTDP-L-Rha (module M00793, complete in this genome)
Step 1: D-Glucose 1-phosphate <=> dTDP-glucose. dTTP + D-Glucose 1-phosphate <=> Diphosphate + dTDP-glucose (R02328, EC 2.7.7.24). Catalysed by glucose-1-phosphate thymidylyltransferase: rmlA_1 (SK3146_03578), rmlA_2 (SK3146_05923).
Step 2: dTDP-glucose <=> dTDP-4-oxo-6-deoxy-D-glucose. dTDP-glucose <=> dTDP-4-oxo-6-deoxy-D-glucose + H2O (R06513, EC 4.2.1.46). Catalysed by dTDP-glucose 4,6-dehydratase: rffG (SK3146_03576), rfbB_2 (SK3146_05924).
Step 3: dTDP-4-oxo-6-deoxy-D-glucose <=> dTDP-4-dehydro-beta-L-rhamnose (R06514, EC 5.1.3.13). Catalysed by dTDP-4-dehydrorhamnose 3,5-epimerase: rmlC (SK3146_05926).
Step 4: dTDP-4-dehydro-beta-L-rhamnose <=> dTDP-L-rhamnose. dTDP-L-rhamnose + NADP+ <=> dTDP-4-dehydro-beta-L-rhamnose + NADPH + H+ (R02777, EC 1.1.1.133). Catalysed by dTDP-4-dehydrorhamnose reductase: rmlD_1 (SK3146_03577), rmlD_2 (SK3146_05925), rmlD_3 (SK3146_05933).

## Glycogen biosynthesis, glucose-1P => glycogen/starch (module M00854, complete in this genome)
Step 1: D-Glucose 1-phosphate <=> UDP-glucose. UTP + D-Glucose 1-phosphate <=> Diphosphate + UDP-glucose (R00289, EC 2.7.7.9). Catalysed by UTP--glucose-1-phosphate uridylyltransferase: gtaB_1 (SK3146_01170), gtaB_2 (SK3146_03167), gtaB_3 (SK3146_03588), gtaB_4 (SK3146_04984), gtaB_5 (SK3146_06535).
Step 2: UDP-glucose <=> Amylose. Reaction R00292. No gene is listed for this step.
Step 3: From the substrate of step 1: D-Glucose 1-phosphate <=> ADP-glucose. ATP + D-Glucose 1-phosphate <=> Diphosphate + ADP-glucose (R00948, EC 2.7.7.27). Catalysed by glucose-1-phosphate adenylyltransferase: glgD_1 (SK3146_01008), glgC_1 (SK3146_01009), glgC_2 (SK3146_04584), glgD_2 (SK3146_05549), glgC_3 (SK3146_05550).
Step 4: ADP-glucose <=> Amylose. ADP-glucose + Amylose <=> ADP + Amylose (R02421, EC 2.4.1.21). Catalysed by starch synthase: glgA (SK3146_01007).
Step 5: Amylose <=> Starch (R02110, EC 2.4.1.18). Catalysed by 1,4-alpha-glucan branching enzyme: glgB (SK3146_01010).

## Proline metabolism (module M00972, complete in this genome)
Step 1: L-Ornithine <=> L-Glutamate 5-semialdehyde. L-Ornithine + 2-Oxoglutarate <=> L-Glutamate 5-semialdehyde + L-Glutamate (R00667, EC 2.6.1.13). Catalysed by ornithine--oxo-acid transaminase: rocD (SK3146_06756).
Step 2: L-Glutamate 5-semialdehyde <=> (S)-1-Pyrroline-5-carboxylate. L-Glutamate 5-semialdehyde <=> (S)-1-Pyrroline-5-carboxylate + H2O (R03314). Non-enzymatic.
Step 3: (S)-1-Pyrroline-5-carboxylate <=> L-Proline. L-Proline + NAD+ <=> (S)-1-Pyrroline-5-carboxylate + NADH + H+ (R01248, EC 1.5.1.2). Catalysed by pyrroline-5-carboxylate reductase: proC_2 (SK3146_06390). Alternatively: L-Proline + NADP+ <=> (S)-1-Pyrroline-5-carboxylate + NADPH + H+ (R01251, EC 1.5.1.2). Catalysed by pyrroline-5-carboxylate reductase: proC_2.
Step 4: L-Proline <=> (S)-1-Pyrroline-5-carboxylate. L-Proline + Quinone <=> (S)-1-Pyrroline-5-carboxylate + Hydroquinone (R01253, EC 1.5.5.2). Catalysed by proline dehydrogenase: fadM_2 (SK3146_06759).

## Thiamine salvage pathway, HMP/HET => TMP (module M00899, complete in this genome)
Step 1: 5-(2-Hydroxyethyl)-4-methylthiazole <=> 4-Methyl-5-(2-phosphooxyethyl)thiazole. ATP + 5-(2-Hydroxyethyl)-4-methylthiazole <=> ADP + 4-Methyl-5-(2-phosphooxyethyl)thiazole (R04448, EC 2.7.1.50). Catalysed by hydroxyethylthiazole kinase: thiM (SK3146_06114).
Step 2: New starting compound: 4-Amino-5-hydroxymethyl-2-methylpyrimidine <=> 4-Amino-2-methyl-5-(phosphooxymethyl)pyrimidine. ATP + 4-Amino-5-hydroxymethyl-2-methylpyrimidine <=> ADP + 4-Amino-2-methyl-5-(phosphooxymethyl)pyrimidine (R03471, EC 2.7.1.49). Catalysed by hydroxymethylpyrimidine/phosphomethylpyrimidine kinase: thiD (SK3146_02081).
Step 3: 4-Amino-2-methyl-5-(phosphooxymethyl)pyrimidine <=> 4-Amino-5-hydroxymethyl-2-methylpyrimidine diphosphate. ATP + 4-Amino-2-methyl-5-(phosphooxymethyl)pyrimidine <=> ADP + 4-Amino-5-hydroxymethyl-2-methylpyrimidine diphosphate (R04509, EC 2.7.4.7). Catalysed by hydroxymethylpyrimidine/phosphomethylpyrimidine kinase: thiD.
Step 4: 4-Amino-5-hydroxymethyl-2-methylpyrimidine diphosphate + 4-Methyl-5-(2-phosphooxyethyl)thiazole <=> Thiamin monophosphate. 4-Amino-5-hydroxymethyl-2-methylpyrimidine diphosphate + 4-Methyl-5-(2-phosphooxyethyl)thiazole <=> Diphosphate + Thiamin monophosphate (R03223, EC 2.5.1.3). Catalysed by thiamine-phosphate pyrophosphorylase: thiE (SK3146_06491).

## Serine biosynthesis, glycerate-3P => serine (module M00020, complete in this genome)
Step 1: 3-Phospho-D-glycerate <=> 3-Phosphonooxypyruvate. 3-Phospho-D-glycerate + NAD+ <=> 3-Phosphonooxypyruvate + NADH + H+ (R01513, EC 1.1.1.95). Catalysed by D-3-phosphoglycerate dehydrogenase / 2-oxoglutarate reductase: serA_1 (SK3146_01119), serA_4 (SK3146_05587).
Step 2: 3-Phosphonooxypyruvate <=> O-Phospho-L-serine. O-Phospho-L-serine + 2-Oxoglutarate <=> 3-Phosphonooxypyruvate + L-Glutamate (R04173, EC 2.6.1.52). Catalysed by phosphoserine aminotransferase: serC (SK3146_05329).
Step 3: O-Phospho-L-serine <=> L-Serine. O-Phospho-L-serine + H2O <=> L-Serine + Orthophosphate (R00582, EC 3.1.3.3). Catalysed by phosphoserine phosphatase: yigB (SK3146_00811), yjjG_3 (SK3146_05506).

## C10-C20 isoprenoid biosynthesis, bacteria (module M00364, complete in this genome)
Step 1: Dimethylallyl diphosphate + Isopentenyl diphosphate <=> Geranyl diphosphate. Dimethylallyl diphosphate + Isopentenyl diphosphate <=> Diphosphate + Geranyl diphosphate (R01658, EC 2.5.1.1). Catalysed by geranylgeranyl diphosphate synthase, type II: SK3146_01214.
Step 2: Geranyl diphosphate + Isopentenyl diphosphate <=> trans,trans-Farnesyl diphosphate. Geranyl diphosphate + Isopentenyl diphosphate <=> Diphosphate + trans,trans-Farnesyl diphosphate (R02003, EC 2.5.1.10). Catalysed by geranylgeranyl diphosphate synthase, type II: SK3146_01214.
Step 3: trans,trans-Farnesyl diphosphate + Isopentenyl diphosphate <=> Geranylgeranyl diphosphate. trans,trans-Farnesyl diphosphate + Isopentenyl diphosphate <=> Diphosphate + Geranylgeranyl diphosphate (R02061, EC 2.5.1.29). Catalysed by geranylgeranyl diphosphate synthase, type II: SK3146_01214.

## Proline biosynthesis, glutamate => proline (module M00015, complete in this genome)
Step 1: L-Glutamate <=> L-Glutamyl 5-phosphate. ATP + L-Glutamate <=> ADP + L-Glutamyl 5-phosphate (R00239, EC 2.7.2.11). Catalysed by glutamate 5-kinase: proB (SK3146_06392).
Step 2: L-Glutamyl 5-phosphate <=> L-Glutamate 5-semialdehyde. L-Glutamate 5-semialdehyde + Orthophosphate + NADP+ <=> L-Glutamyl 5-phosphate + NADPH + H+ (R03313, EC 1.2.1.41). Catalysed by glutamate-5-semialdehyde dehydrogenase: proA_2 (SK3146_06391).
Step 3: L-Glutamate 5-semialdehyde <=> (S)-1-Pyrroline-5-carboxylate. L-Glutamate 5-semialdehyde <=> (S)-1-Pyrroline-5-carboxylate + H2O (R03314). Non-enzymatic.
Step 4: (S)-1-Pyrroline-5-carboxylate <=> L-Proline. Reaction R01251 (proC_2), as in step 3 of module M00972.

## Pyruvate oxidation, pyruvate => acetyl-CoA (module M00307, complete in this genome)
Step 1: Pyruvate + Thiamin diphosphate => 2-(alpha-Hydroxyethyl)thiamine diphosphate. Pyruvate + Thiamin diphosphate <=> 2-(alpha-Hydroxyethyl)thiamine diphosphate + CO2 (R00014, EC 1.2.4.1, 2.2.1.6). Catalysed by pyruvate dehydrogenase E1 component subunit alpha: pdhA (SK3146_01675); pyruvate dehydrogenase E1 component subunit beta: pdhB (SK3146_01674); acetolactate synthase I/II/III large subunit: ilvB_1, ilvB_2; acetolactate synthase I/III small subunit: ilvH_1, ilvH_2.
Step 2: 2-(alpha-Hydroxyethyl)thiamine diphosphate + Enzyme N6-(lipoyl)lysine <=> [Dihydrolipoyllysine-residue acetyltransferase] S-acetyldihydrolipoyllysine + Thiamin diphosphate (R03270, EC 1.2.4.1). Catalysed by pyruvate dehydrogenase E1 component subunit alpha: pdhA; pyruvate dehydrogenase E1 component subunit beta: pdhB.
Step 3: [Dihydrolipoyllysine-residue acetyltransferase] S-acetyldihydrolipoyllysine => Acetyl-CoA + Enzyme N6-(dihydrolipoyl)lysine. Acetyl-CoA + Enzyme N6-(dihydrolipoyl)lysine <=> CoA + [Dihydrolipoyllysine-residue acetyltransferase] S-acetyldihydrolipoyllysine (R02569, EC 2.3.1.12). Catalysed by pyruvate dehydrogenase E2 component (dihydrolipoyllysine-residue acetyltransferase): pdhC (SK3146_01673).
* Alternative to steps 1-3: Pyruvate <=> Acetyl-CoA. Pyruvate + CoA + NAD+ <=> Acetyl-CoA + CO2 + NADH + H+ (R00209, EC 1.2.1.104). Catalysed by pyruvate dehydrogenase E1 component subunit alpha: pdhA; pyruvate dehydrogenase E1 component subunit beta: pdhB; dihydrolipoyl dehydrogenase: lpd, pdhD; pyruvate dehydrogenase E2 component (dihydrolipoyllysine-residue acetyltransferase): pdhC. Alternatively: 2 Reduced ferredoxin + Acetyl-CoA + CO2 + 2 H+ <=> 2 Oxidized ferredoxin + Pyruvate + CoA (R01196, EC 1.2.7.1, 1.2.7.11). Catalysed by pyruvate ferredoxin oxidoreductase alpha subunit: porA (SK3146_00662); pyruvate ferredoxin oxidoreductase gamma subunit: porC (SK3146_00663); 2-oxoglutarate/2-oxoacid ferredoxin oxidoreductase subunit alpha: korA; 2-oxoglutarate/2-oxoacid ferredoxin oxidoreductase subunit beta: korB.
Step 4: Enzyme N6-(dihydrolipoyl)lysine <=> Enzyme N6-(lipoyl)lysine. Reaction R07618 (lpd, pdhD), as in step 6 of module M00009.

## Phosphatidylethanolamine (PE) biosynthesis, PA => PS => PE (module M00093, complete in this genome)
Step 1: Phosphatidate <=> CDP-diacylglycerol. CTP + Phosphatidate <=> Diphosphate + CDP-diacylglycerol (R01799, EC 2.7.7.41). Catalysed by phosphatidate cytidylyltransferase: cdsA (SK3146_06668).
Step 2: CDP-diacylglycerol <=> Phosphatidylserine. CDP-diacylglycerol + L-Serine <=> CMP + Phosphatidylserine (R01800, EC 2.7.8.8). Catalysed by CDP-diacylglycerol---serine O-phosphatidyltransferase: pcs (SK3146_04220).
Step 3: Phosphatidylserine <=> Phosphatidylethanolamine. Phosphatidylserine <=> Phosphatidylethanolamine + CO2 (R02055, EC 4.1.1.65). Catalysed by phosphatidylserine decarboxylase: psd (SK3146_05865).

## Arginine biosynthesis, ornithine => arginine (module M00844, complete in this genome)
Step 1: Carbamoyl phosphate + L-Ornithine <=> L-Citrulline. Carbamoyl phosphate + L-Ornithine <=> Orthophosphate + L-Citrulline (R01398, EC 2.1.3.3). Catalysed by ornithine carbamoyltransferase: argF_1 (SK3146_03622), argF_2 (SK3146_06776).
Step 2: L-Citrulline + L-Aspartate <=> N-(L-Arginino)succinate. ATP + L-Citrulline + L-Aspartate <=> AMP + Diphosphate + N-(L-Arginino)succinate (R01954, EC 6.3.4.5). Catalysed by argininosuccinate synthase: argG (SK3146_03621).
Step 3: N-(L-Arginino)succinate <=> L-Arginine + Fumarate. N-(L-Arginino)succinate <=> Fumarate + L-Arginine (R01086, EC 4.3.2.1). Catalysed by argininosuccinate lyase: argH1 (SK3146_03620).

## Cysteine biosynthesis, serine => cysteine (module M00021, complete in this genome)
Step 1: L-Serine <=> O-Acetyl-L-serine. L-Serine + Acetyl-CoA <=> O-Acetyl-L-serine + CoA (R00586, EC 2.3.1.30). Catalysed by serine O-acetyltransferase: cysE (SK3146_04226).
Step 2: O-Acetyl-L-serine + Hydrogen sulfide <=> L-Cysteine. O-Acetyl-L-serine + Hydrogen sulfide <=> L-Cysteine + Acetate (R00897, EC 2.5.1.47). Catalysed by cysteine synthase: cysK_1 (SK3146_02712), cysK_2 (SK3146_04194), cysK_3 (SK3146_05271).

## Phosphate acetyltransferase-acetate kinase pathway, acetyl-CoA => acetate (module M00579, complete in this genome)
Step 1: Acetyl-CoA <=> Acetyl phosphate. Acetyl-CoA + Orthophosphate <=> CoA + Acetyl phosphate (R00230, EC 2.3.1.8). Catalysed by putative phosphotransacetylase: pduL_2 (SK3146_01372), pduL_3 (SK3146_06717).
Step 2: Acetyl phosphate <=> Acetate. ATP + Acetate <=> ADP + Acetyl phosphate (R00315, EC 2.7.2.1). Catalysed by acetate kinase: ackA_1 (SK3146_04901), ackA_2 (SK3146_06407).

## Lipoic acid biosynthesis, animals and bacteria, octanoyl-ACP => dihydrolipoyl-H => dihydrolipoyl-E2 (module M00883, complete in this genome)
Step 1: Octanoyl-[acp] <=> [Glycine cleavage system H]-N6-octanoyl-L-lysine. Octanoyl-[acp] + Glycine cleavage system H <=> [Glycine cleavage system H]-N6-octanoyl-L-lysine + Acyl-carrier protein (R12428, EC 2.3.1.181). Catalysed by lipoyl(octanoyl) transferase: lipM (SK3146_01896).
Step 2: [Glycine cleavage system H]-N6-octanoyl-L-lysine <=> Dihydrolipoylprotein. [Glycine cleavage system H]-N6-octanoyl-L-lysine + [Fe-S] cluster scaffold protein carrying a [4Fe-4S]2+ cluster + 2 S-Adenosyl-L-methionine + 2 Reduced [2Fe-2S] ferredoxin + 8 H+ <=> Dihydrolipoylprotein + [Fe-S] cluster scaffold protein + 2 Hydrogen sulfide + 4 Fe2+ + 2 L-Methionine + 2 5'-Deoxyadenosine + 2 Oxidized [2Fe-2S] ferredoxin (R12424, EC 2.8.1.8). Catalysed by lipoyl synthase: lipA (SK3146_02586).
Step 3: Dihydrolipoylprotein <=> Enzyme N6-(dihydrolipoyl)lysine. Reaction R12432. No gene is listed for this step.

## UDP-D-FucNAc4N biosynthesis, UDP-GlcNAc => UDP-D-FucNAc4N (module M01037, complete in this genome)
Step 1: UDP-N-acetyl-alpha-D-glucosamine <=> UDP-2-acetamido-4-dehydro-2,6-dideoxyglucose. UDP-N-acetyl-alpha-D-glucosamine <=> UDP-2-acetamido-4-dehydro-2,6-dideoxyglucose + H2O (R10266, EC 4.2.1.135). Catalysed by UDP-N-acetylglucosamine 4,6-dehydratase: pglF_2 (SK3146_04983).
Step 2: UDP-2-acetamido-4-dehydro-2,6-dideoxyglucose <=> UDP-2-acetamido-4-amino-2,4,6-trideoxy-D-galactose. UDP-2-acetamido-4-dehydro-2,6-dideoxyglucose + L-Glutamate <=> UDP-2-acetamido-4-amino-2,4,6-trideoxy-D-galactose + 2-Oxoglutarate (R13442, EC 2.6.1.-). Catalysed by UDP-4-amino-4,6-dideoxy-N-acetyl-beta-L-altrosamine / UDP-2-acetamido-4-dehydro-2,6-dideoxyglucose transaminase: arnB (SK3146_03587).

## Cobalamin biosynthesis, anaerobic, uroporphyrinogen III => sirohydrochlorin => cobyrinate a,c-diamide (module M00924, partly present)
Step 1: Uroporphyrinogen III <=> Precorrin 2. Reaction R03194 (nasF), as in step 6 of module M00846.
Step 2: Precorrin 2 <=> Sirohydrochlorin. Reaction R03947 (sirC), as in step 7 of module M00846.
Step 3: Sirohydrochlorin <=> Cobalt-sirohydrochlorin. Sirohydrochlorin + Cobalt ion <=> Cobalt-sirohydrochlorin + 2 H+ (R05807, EC 4.99.1.3). Catalysed by sirohydrochlorin cobaltochelatase: cbiX (SK3146_05071).
Step 4: Cobalt-sirohydrochlorin <=> Cobalt-factor III. Cobalt-sirohydrochlorin + S-Adenosyl-L-methionine <=> Cobalt-factor III + S-Adenosyl-L-homocysteine (R05808, EC 2.1.1.151). Catalysed by precorrin-2/cobalt-factor-2 C20-methyltransferase: cbiL (SK3146_05076).
Step 5: Cobalt-factor III <=> Cobalt-precorrin 4. S-Adenosyl-L-methionine + Cobalt-factor III + Reduced acceptor <=> S-Adenosyl-L-homocysteine + Cobalt-precorrin 4 + Acceptor (R11580, EC 2.1.1.272). Catalysed by cobalt-factor III methyltransferase: cbiH (SK3146_05070).
